Path2Models BMID000000140555: Isoquinoline alkaloid biosynthesis
Organism: Brucella melitensis (strain M5-90)
2 reactions and 3 genes.
The model assigns no subsystems; reactions are grouped by the KEGG pathway of their KEGG reaction, so a group may be only a fragment of its pathway. Arrows are two-way because the pipeline did not curate directions.

- 2-oxoglutarate + L-tyrosine zwitterion <=> 3-(4-hydroxyphenyl)pyruvate + L-glutamate in the intracellular. L-tyrosine:2-oxoglutarate aminotransferase (EC 2.6.1.1, 2.6.1.5, 2.6.1.57, 2.6.1.9), encoded by BM590_A1493 or BM590_A0653 or BM590_A1974. KEGG R00734.
- H(+) + H2O + dioxygen + L-tyrosine zwitterion <=> H(+) + NH4(+) + 3-(4-hydroxyphenyl)pyruvate + hydrogen peroxide in the intracellular. L-Tyrosine:oxygen oxidoreductase (deaminating) (EC 1.4.3.2), encoded by BM590_A0653 or BM590_A1493 or BM590_A1974. KEGG R00729.

Genes: BM590_A1493, BM590_A0653, BM590_A1974